SRR9205540.asm1 (Gibbons-Lab/2021_microbiome_course_data): Cofactor and Prosthetic Group Biosynthesis
Organism: an organism or community that the file does not name
91 reactions and 77 genes.
The model file names no subsystems; reactions are grouped by the subsystem or pathway that their identifiers have in BiGG, VMH, KEGG or MetaCyc, so a group may be only a fragment of its pathway.

1. 4-aminobenzoate synthase (ADCL), EC 4.1.3.38
   4-amino-4-deoxychorismate -> 4-Aminobenzoate + H+ + Pyruvate  (cytosol)
   Genes: k141_42_86 or k141_52_31

2. Dihydropteroate synthase (DHPS2), EC 2.5.1.15
   4-Aminobenzoate + 6-hydroxymethyl-dihydropterin pyrophosphate -> Dihydropteroate + Diphosphate  (cytosol)
   Genes: k141_32_204

3. Dihydrofolate synthase (DHFS), EC 6.3.2.12, 6.3.2.17
   ATP + Dihydropteroate + L-Glutamate -> ADP + 7,8-Dihydrofolate + H+ + Phosphate  (cytosol)
   Genes: k141_35_47

4. Dihydrofolate reductase (DHFR), EC 1.5.1.3
   7,8-Dihydrofolate + H+ + Nicotinamide adenine dinucleotide phosphate - reduced <-> Nicotinamide adenine dinucleotide phosphate + 5,6,7,8-Tetrahydrofolate  (cytosol)
   Genes: k141_19_133 or k141_19_134 or k141_32_204 or k141_49_57

5. 1-deoxy-D-xylulose 5-phosphate synthase (DXPS), EC 2.2.1.7
   Glyceraldehyde 3-phosphate + H+ + Pyruvate -> CO2 + 1-deoxy-D-xylulose 5-phosphate  (cytosol)
   Genes: k141_44_79

6. 1-deoxy-D-xylulose reductoisomerase (DXPRIi), EC 1.1.1.267
   1-deoxy-D-xylulose 5-phosphate + H+ + Nicotinamide adenine dinucleotide phosphate - reduced -> 2-C-methyl-D-erythritol 4-phosphate + Nicotinamide adenine dinucleotide phosphate  (cytosol)
   Genes: k141_32_190

7. 2-C-methyl-D-erythritol 4-phosphate cytidylyltransferase (MEPCT), EC 2.7.7.60
   2-C-methyl-D-erythritol 4-phosphate + CTP + H+ -> 4-(cytidine 5'-diphospho)-2-C-methyl-D-erythritol + Diphosphate  (cytosol)
   Genes: k141_68_65

8. 4-(cytidine 5'-diphospho)-2-C-methyl-D-erythritol kinase (CDPMEK), EC 2.7.1.148
   4-(cytidine 5'-diphospho)-2-C-methyl-D-erythritol + ATP -> 2-phospho-4-(cytidine 5'-diphospho)-2-C-methyl-D-erythritol + ADP + H+  (cytosol)
   Genes: k141_68_48

9. 2-C-methyl-D-erythritol 2,4-cyclodiphosphate synthase (MECDPS), EC 4.6.1.12
   2-phospho-4-(cytidine 5'-diphospho)-2-C-methyl-D-erythritol -> 2-C-methyl-D-erythritol 2,4-cyclodiphosphate + CMP  (cytosol)
   Genes: k141_17_234

10. 2C-methyl-D-erythritol 2,4 cyclodiphosphate dehydratase (MECDPDH2)
   2-C-methyl-D-erythritol 2,4-cyclodiphosphate + Nicotinamide adenine dinucleotide - reduced -> 1-hydroxy-2-methyl-2-(E)-butenyl 4-diphosphate + H2O + Nicotinamide adenine dinucleotide  (cytosol)
   Genes: k141_44_46

11. 1-hydroxy-2-methyl-2-(E)-butenyl 4-diphosphate reductase (dmpp) (DMPPS), EC 1.17.1.2
   1-hydroxy-2-methyl-2-(E)-butenyl 4-diphosphate + H+ + Nicotinamide adenine dinucleotide - reduced -> Dimethylallyl diphosphate + H2O + Nicotinamide adenine dinucleotide  (cytosol)
   Genes: k141_35_42 or k141_44_265

12. Dimethylallyltranstransferase (DMATT), EC 2.5.1.1
   Dimethylallyl diphosphate + Isopentenyl diphosphate -> Geranyl diphosphate + Diphosphate  (cytosol)
   Genes: k141_42_296 or k141_44_37

13. Geranyltranstransferase (GRTT), EC 2.5.1.10
   Geranyl diphosphate + Isopentenyl diphosphate -> Farnesyl diphosphate + Diphosphate  (cytosol)
   Genes: k141_37_16 or k141_42_296 or k141_44_37

14. Octaprenyl pyrophosphate synthase (OCTDPS), EC 2.5.1.90
   Farnesyl diphosphate + 5 Isopentenyl diphosphate -> All-trans-Octaprenyl diphosphate + 5 Diphosphate  (cytosol)
   Genes: k141_42_296

15. 1,4-dihydroxy-2-naphthoate octaprenyltransferase (DHNAOT4), EC 2.5.1.74
   1,4-Dihydroxy-2-naphthoate + H+ + All-trans-Octaprenyl diphosphate -> 2-Demethylmenaquinol 8 + CO2 + Diphosphate  (cytosol)
   Genes: k141_17_71 and k141_42_306

16. S-adenosylmethione:2-demthylmenaquinole methyltransferase (menaquinone 8) (AMMQLT8), EC 2.1.1.163
   2-Demethylmenaquinol 8 + S-Adenosyl-L-methionine -> S-Adenosyl-L-homocysteine + H+ + Menaquinol 8  (cytosol)
   Genes: k141_42_403

17. Hydroxybenzoate octaprenyltransferase (HBZOPT), EC 2.5.1.39
   4-Hydroxybenzoate + All-trans-Octaprenyl diphosphate -> 3-Octaprenyl-4-hydroxybenzoate + Diphosphate  (cytosol)
   Genes: k141_17_71

18. Octaprenyl-hydroxybenzoate decarboxylase (OPHBDC), EC 4.1.1.98
   3-Octaprenyl-4-hydroxybenzoate + H+ -> 2-Octaprenylphenol + CO2  (cytosol)
   Genes: k141_42_306 or k141_68_106

19. 2-Octaprenylphenol hydroxylase (OPHHX)
   2-Octaprenylphenol + 0.5 O2 -> 2-Octaprenyl-6-hydroxyphenol  (cytosol)

20. Undecaprenyl diphosphate synthase (UDCPDPS), EC 2.5.1.31
   Farnesyl diphosphate + 8 Isopentenyl diphosphate + H+ -> 8 Diphosphate + Undecaprenyl diphosphate  (cytosol)
   Genes: k141_37_16 or (k141_37_16 and k141_42_296)

21. 1-hydroxy-2-methyl-2-(E)-butenyl 4-diphosphate reductase (ipdp) (IPDPS), EC 1.17.1.2
   1-hydroxy-2-methyl-2-(E)-butenyl 4-diphosphate + H+ + Nicotinamide adenine dinucleotide - reduced -> H2O + Isopentenyl diphosphate + Nicotinamide adenine dinucleotide  (cytosol)
   Genes: k141_35_42 or k141_44_265

22. Pyridoxine 5'-phosphate synthase (PDX5PS)
   1-deoxy-D-xylulose 5-phosphate + Nicotinamide adenine dinucleotide + O-Phospho-4-hydroxy-L-threonine -> CO2 + 2 H2O + H+ + Nicotinamide adenine dinucleotide - reduced + Pyridoxine 5'-phosphate + Phosphate  (cytosol)
   Genes: k141_37_14 or k141_44_252

23. Pyridoxine 5'-phosphate oxidase (anaerboic (PDX5PO2)
   Nicotinamide adenine dinucleotide + Pyridoxine 5'-phosphate -> H+ + Nicotinamide adenine dinucleotide - reduced + Pyridoxal 5'-phosphate  (cytosol)

24. D-alanine transaminase (ALATA_D2)
   D-Alanine + Pyridoxal 5'-phosphate -> Pyridoxamine 5'-phosphate + Pyruvate  (cytosol)
   Genes: k141_49_58

25. Alanine transaminase (ALATA_L2)
   L-Alanine + Pyridoxal 5'-phosphate -> Pyridoxamine 5'-phosphate + Pyruvate  (cytosol)
   Genes: k141_49_58

26. Thiazole phosphate synthesis (THZPSN)
   ATP + L-Cysteine + 1-deoxy-D-xylulose 5-phosphate + L-Tyrosine -> 4-Hydroxy-benzyl alcohol + 4-Methyl-5-(2-phosphoethyl)-thiazole + L-Alanine + AMP + CO2 + H2O + H+ + Diphosphate  (cytosol)

27. Thiamine-phosphate diphosphorylase (TMPPP), EC 2.5.1.3
   2-Methyl-4-amino-5-hydroxymethylpyrimidine diphosphate + 4-Methyl-5-(2-phosphoethyl)-thiazole + H+ -> Diphosphate + Thiamin monophosphate  (cytosol)

28. Thiamine-phosphate kinase (TMPK), EC 2.7.4.16
   ATP + Thiamin monophosphate -> ADP + Thiamine diphosphate  (cytosol)
   Genes: k141_10_55 or k141_11_7 or k141_44_272

29. Thiamin pyrophosphatase (TDP), EC 3.6.1.-, 3.6.1.15
   H2O + Thiamine diphosphate -> H+ + Phosphate + Thiamin monophosphate  (cytosol)
   Genes: k141_42_101

30. S-adenosylmethione:2-demethylmenaquinone methyltransferase (AMMQT8_2)
   2-Demethylmenaquinone 8 + S-Adenosyl-L-methionine -> S-Adenosyl-L-homocysteine + H+ + Menaquinone 8  (cytosol)
   Genes: k141_42_403

31. L-aspartate oxidase (ASPO4)
   L-Aspartate + Menaquinone 8 -> H+ + Iminoaspartate + Menaquinol 8  (cytosol)
   Genes: k141_44_295

32. Quinolinate synthase (QULNS), EC 2.5.1.72
   Dihydroxyacetone phosphate + Iminoaspartate -> 2 H2O + Phosphate + Quinolinate  (cytosol)
   Genes: k141_42_89

33. Nicotinate-nucleotide diphosphorylase (carboxylating) (NNDPR), EC 2.4.2.19
   2 H+ + 5-Phospho-alpha-D-ribose 1-diphosphate + Quinolinate -> CO2 + Nicotinate D-ribonucleotide + Diphosphate  (cytosol)
   Genes: k141_19_9

34. Aspartate 1-decarboxylase (ASP1DC), EC 4.1.1.11, 4.1.1.15
   L-Aspartate + H+ -> Beta-Alanine + CO2  (cytosol)
   Genes: k141_32_114 or k141_68_73

35. Pantothenate synthase (PANTS), EC 6.3.2.1
   Beta-Alanine + ATP + (R)-Pantoate -> AMP + H+ + (R)-Pantothenate + Diphosphate  (cytosol)
   Genes: k141_68_72

36. Pantothenate kinase (PNTK), EC 2.7.1.33
   ATP + (R)-Pantothenate -> D-4'-Phosphopantothenate + ADP + H+  (cytosol)
   Genes: k141_68_119

37. Phosphopantothenate-cysteine ligase (PPNCL2), EC 6.3.2.5
   D-4'-Phosphopantothenate + CTP + L-Cysteine -> N-((R)-4-Phosphopantothenoyl)-L-cysteine + CMP + H+ + Diphosphate  (cytosol)
   Genes: k141_44_313

38. Phosphopantothenoylcysteine decarboxylase (PPCDC), EC 4.1.1.36
   N-((R)-4-Phosphopantothenoyl)-L-cysteine + H+ -> CO2 + Pantetheine 4'-phosphate  (cytosol)
   Genes: k141_44_313

39. Pantetheine-phosphate adenylyltransferase (PTPATi), EC 2.7.7.3
   ATP + H+ + Pantetheine 4'-phosphate -> Dephospho-CoA + Diphosphate  (cytosol)
   Genes: k141_62_53

40. Dephospho-CoA kinase (DPCOAK), EC 2.7.1.24
   ATP + Dephospho-CoA -> ADP + Coenzyme A + H+  (cytosol)
   Genes: k141_32_205

41. L-aspartate oxidase (ASPO3)
   L-Aspartate + Ubiquinone-8 -> H+ + Iminoaspartate + Ubiquinol-8  (cytosol)
   Genes: k141_44_295

42. L-aspartate oxidase (ASPO5), EC 1.5.99
   L-Aspartate + Fumarate -> H+ + Iminoaspartate + Succinate  (cytosol)
   Genes: k141_44_295

43. L-aspartate oxidase (ASPO6), EC 1.4.3.16
   L-Aspartate + O2 -> Hydrogen peroxide + H+ + Iminoaspartate  (cytosol)
   Genes: k141_44_295

44. Chorismate pyruvate lyase (CHRPL), EC 4.1.3.40
   Chorismate -> 4-Hydroxybenzoate + Pyruvate  (cytosol)

45. 3,4-Dihydroxy-2-butanone-4-phosphate synthase (DB4PS), EC 4.1.99.12
   D-Ribulose 5-phosphate -> 3,4-dihydroxy-2-butanone 4-phosphate + Formate  (cytosol)
   Genes: k141_17_145

46. Riboflavin synthase (RBFSa), EC 2.5.1.78, 2.5.1.9
   4-(1-D-Ribitylamino)-5-aminouracil + 3,4-dihydroxy-2-butanone 4-phosphate -> 6,7-Dimethyl-8-(1-D-ribityl)lumazine + 2 H2O + Phosphate  (cytosol)
   Genes: k141_44_227 or k141_68_33 or (k141_44_227 and k141_68_33)

47. Riboflavin synthase (RBFSb), EC 2.5.1.9
   2 6,7-Dimethyl-8-(1-D-ribityl)lumazine -> 4-(1-D-Ribitylamino)-5-aminouracil + Riboflavin C17H20N4O6  (cytosol)
   Genes: k141_44_227 or k141_68_33 or (k141_44_227 and k141_68_33)

48. Riboflavin kinase (RBFK), EC 2.7.1.26
   ATP + Riboflavin C17H20N4O6 -> ADP + FMN C17H19N4O9P + H+  (cytosol)
   Genes: k141_17_28 or k141_68_76

49. FMN adenylyltransferase (FMNAT), EC 2.7.7.2
   ATP + FMN C17H19N4O9P + H+ -> Flavin adenine dinucleotide oxidized + Diphosphate  (cytosol)
   Genes: k141_17_28 or k141_68_76

50. FMN reductase (FMNRx), EC 1.5.1.-, 1.5.1.36, 1.5.1.39, 1.5.1.41, 1.5.1.42
   FMN C17H19N4O9P + H+ + Nicotinamide adenine dinucleotide - reduced -> Reduced FMN + Nicotinamide adenine dinucleotide  (cytosol)
   Genes: k141_42_408

51. FMN reductase (FMNRx2), EC 1.5.1.-, 1.5.1.38, 1.5.1.39
   FMN C17H19N4O9P + H+ + Nicotinamide adenine dinucleotide phosphate - reduced -> Reduced FMN + Nicotinamide adenine dinucleotide phosphate  (cytosol)
   Genes: k141_17_112 or k141_42_408

52. Erythrose 4-phosphate dehydrogenase (E4PD), EC 1.2.1.72
   D-Erythrose 4-phosphate + H2O + Nicotinamide adenine dinucleotide <-> 4-Phospho-D-erythronate + 2 H+ + Nicotinamide adenine dinucleotide - reduced  (cytosol)
   Genes: k141_44_414

53. Erythronate 4-phosphate (4per) dehydrogenase (PERD), EC 1.1.1.290
   4-Phospho-D-erythronate + Nicotinamide adenine dinucleotide <-> H+ + Nicotinamide adenine dinucleotide - reduced + 2-Oxo-3-hydroxy-4-phosphobutanoate  (cytosol)
   Genes: k141_17_117 or k141_19_182

54. O-Phospho-4-hydroxy-L-threonine:2-oxoglutarate aminotransferase (OHPBAT), EC 2.6.1.52
   L-Glutamate + 2-Oxo-3-hydroxy-4-phosphobutanoate <-> 2-Oxoglutarate + O-Phospho-4-hydroxy-L-threonine  (cytosol)
   Genes: k141_17_160

55. 2-succinyl-5-enolpyruvyl-6-hydroxy-3-cyclohexene-1-carboxylate synthase (SEPHCHCS), EC 2.2.1.9
   2-Oxoglutarate + H+ + Isochorismate -> 2-succinyl-5-enolpyruvyl-6-hydroxy-3-cyclohexene-1-carboxylate + CO2  (cytosol)

56. 2-succinyl-6-hydroxy-2,4-cyclohexadiene 1-carboxylate synthase (SHCHCS3), EC 4.2.99.20
   2-succinyl-5-enolpyruvyl-6-hydroxy-3-cyclohexene-1-carboxylate -> 2-Succinyl-6-hydroxy-2,4-cyclohexadiene-1-carboxylate + Pyruvate  (cytosol)
   Genes: k141_37_25

57. O-succinylbenzoate-CoA synthase (SUCBZS), EC 4.2.1.113
   2-Succinyl-6-hydroxy-2,4-cyclohexadiene-1-carboxylate -> H2O + O-Succinylbenzoate  (cytosol)

58. O-succinylbenzoate-CoA ligase (SUCBZL), EC 6.2.1.26
   ATP + Coenzyme A + O-Succinylbenzoate -> AMP + Diphosphate + O-Succinylbenzoyl-CoA  (cytosol)
   Genes: k141_17_73

59. Naphthoate synthase (NPHS), EC 4.1.3.36
   O-Succinylbenzoyl-CoA -> Coenzyme A + 1,4-Dihydroxy-2-naphthoate  (cytosol)

60. 4-Hydroxy-L-threonine synthase (4HTHRS), EC 4.2.3.1
   H2O + O-Phospho-4-hydroxy-L-threonine -> 4-Hydroxy-L-threonine + Phosphate  (cytosol)
   Genes: k141_15_29

61. GDP diphosphokinase (GDPDPK), EC 2.7.6.5
   ATP + GDP -> AMP + H+ + Guanosine 3',5'-bis(diphosphate)  (cytosol)
   Genes: k141_17_196 or k141_42_350

62. Guanosine-3',5'-bis(diphosphate) 3'-diphosphatase (PPGPPDP), EC 3.1.7.2
   H2O + Guanosine 3',5'-bis(diphosphate) -> GDP + Diphosphate  (cytosol)
   Genes: k141_17_196 or k141_17_63

63. Glutathione oxidoreductase (GTHOr), EC 1.8.1.7
   Oxidized glutathione + H+ + Nicotinamide adenine dinucleotide phosphate - reduced <-> 2 Reduced glutathione + Nicotinamide adenine dinucleotide phosphate  (cytosol)
   Genes: k141_64_1

64. Glutathione hydralase (periplasmic) (GTHRDHpp), EC 3.4.19.13
   Reduced glutathione + H2O -> Cys Gly + L-Glutamate  (periplasm)

65. GTP cyclohydrolase I (GTPCI), EC 3.5.4.16
   GTP + H2O -> 2-Amino-4-hydroxy-6-(erythro-1,2,3-trihydroxypropyl)dihydropteridine triphosphate + Formate + H+  (cytosol)
   Genes: k141_42_100

66. Dihydroneopterin triphosphate pyrophosphatase (DNTPPA), EC 3.6.1.67
   2-Amino-4-hydroxy-6-(erythro-1,2,3-trihydroxypropyl)dihydropteridine triphosphate + H2O -> Dihydroneopterin monophosphate + H+ + Diphosphate  (cytosol)
   Genes: k141_10_20 or k141_19_214 or k141_35_93

67. Dihydroneopterin monophosphate dephosphorylase (DNMPPA), EC 3.6.1.-
   Dihydroneopterin monophosphate + H2O -> Dihydroneopterin + Phosphate  (cytosol)
   Genes: k141_10_20 or k141_11_44 or k141_19_214 or k141_35_93

68. Dihydroneopterin aldolase reversible (DHNPA2r), EC 4.1.2.25
   Dihydroneopterin <-> 6-hydroxymethyl dihydropterin + Glycolaldehyde  (cytosol)
   Genes: k141_36_1

69. 6-hydroxymethyl-dihydropterin pyrophosphokinase (HPPK2), EC 2.7.6.3
   6-hydroxymethyl dihydropterin + ATP -> 6-hydroxymethyl-dihydropterin pyrophosphate + AMP + H+  (cytosol)
   Genes: k141_42_28

70. GTP cyclohydrolase II (25drapp) (GTPCII2), EC 3.5.4.25
   GTP + 3 H2O -> 2,5-Diamino-6-(ribosylamino)-4-(3H)-pyrimidinone 5'-phosphate + Formate + 2 H+ + Diphosphate  (cytosol)
   Genes: k141_17_145

71. Diaminohydroxyphosphoribosylaminopryrimidine deaminase (25drapp) (DHPPDA2), EC 3.5.4.26
   2,5-Diamino-6-(ribosylamino)-4-(3H)-pyrimidinone 5'-phosphate + H2O + H+ -> 5-Amino-6-(5'-phosphoribosylamino)uracil + Ammonium  (cytosol)

72. 5-amino-6-(5-phosphoribosylamino)uracil reductase (APRAUR), EC 1.1.1.193
   5-Amino-6-(5'-phosphoribosylamino)uracil + H+ + Nicotinamide adenine dinucleotide phosphate - reduced -> 5-Amino-6-(5'-phosphoribitylamino)uracil + Nicotinamide adenine dinucleotide phosphate  (cytosol)
   Genes: k141_46_35

73. Pyrimidine phosphatase (PMDPHT), EC 3.1.3.-, 3.1.3.104
   5-Amino-6-(5'-phosphoribitylamino)uracil + H2O -> 4-(1-D-Ribitylamino)-5-aminouracil + Phosphate  (cytosol)
   Genes: k141_44_227 and k141_68_33

74. GTP diphosphokinase (GTPDPK), EC 2.7.6.5
   ATP + GTP -> AMP + Guanosine 3'-diphosphate 5'-triphosphate + H+  (cytosol)
   Genes: k141_17_196 or k141_42_350

75. Guanosine 3'-diphosphate 5'-triphosphate 3'-diphosphatase (GDPTPDP), EC 3.1.7.2
   Guanosine 3'-diphosphate 5'-triphosphate + H2O -> GTP + Diphosphate  (cytosol)
   Genes: k141_17_196 or k141_17_63

76. Isochorismate synthase (ICHORS), EC 5.4.4.2
   Chorismate <-> Isochorismate  (cytosol)

77. L threonine kinase (LTHRK), EC 2.7.1.177
   ATP + L-Threonine -> ADP + H+ + L-Threonine O-3-phosphate  (cytosol)
   Genes: k141_17_218

78. 3-methyl-2-oxobutanoate hydroxymethyltransferase (MOHMT), EC 2.1.2.11
   3-Methyl-2-oxobutanoate + H2O + 5,10-Methylenetetrahydrofolate -> 2-Dehydropantoate + 5,6,7,8-Tetrahydrofolate  (cytosol)
   Genes: k141_11_31

79. 2-dehydropantoate 2-reductase (DPR), EC 1.1.1.169
   2-Dehydropantoate + H+ + Nicotinamide adenine dinucleotide phosphate - reduced -> Nicotinamide adenine dinucleotide phosphate + (R)-Pantoate  (cytosol)
   Genes: k141_15_34

80. NAD diphosphatase (NADDP), EC 3.6.1.22, 3.6.1.9
   H2O + Nicotinamide adenine dinucleotide -> AMP + 2 H+ + NMN  (cytosol)
   Genes: k141_32_160 or k141_34_3

81. Nicotinamide-nucleotide adenylyltransferase (NMNAT), EC 2.7.7.1, 2.7.7.18
   ATP + H+ + NMN -> Nicotinamide adenine dinucleotide + Diphosphate  (cytosol)
   Genes: k141_17_163

82. Nicotinamide-nucleotide amidase (NMNDA), EC 3.5.1.42
   H2O + NMN -> Ammonium + Nicotinate D-ribonucleotide  (cytosol)
   Genes: k141_19_184

83. NAD kinase (NADK), EC 2.7.1.23
   ATP + Nicotinamide adenine dinucleotide -> ADP + H+ + Nicotinamide adenine dinucleotide phosphate  (cytosol)
   Genes: k141_37_15

84. NAD nucleosidase (NADN), EC 3.2.2.5, 3.2.2.6, 3.5.1.-
   H2O + Nicotinamide adenine dinucleotide -> ADPribose + H+ + Nicotinamide  (cytosol)

85. NAD synthase (nh3) (NADS1), EC 6.3.1.5, 6.3.5.1
   ATP + Deamino-NAD+ + Ammonium -> AMP + H+ + Nicotinamide adenine dinucleotide + Diphosphate  (cytosol)
   Genes: k141_10_44 or k141_25_3

86. Ribosylnicotinamide kinase (RNMK), EC 2.7.1.22
   ATP + N Ribosylnicotinamide -> ADP + H+ + NMN  (cytosol)

87. 4-amino-2-methyl-5-phosphomethylpyrimidine synthetase (AMPMS2)
   5-amino-1-(5-phospho-D-ribosyl)imidazole + H2O + Nicotinamide adenine dinucleotide -> 4-Amino-2-methyl-5-phosphomethylpyrimidine + 2 Formate + 3 H+ + Nicotinamide adenine dinucleotide - reduced  (cytosol)

88. Phosphomethylpyrimidine kinase (PMPK), EC 2.7.4.7
   4-Amino-2-methyl-5-phosphomethylpyrimidine + ATP -> 2-Methyl-4-amino-5-hydroxymethylpyrimidine diphosphate + ADP  (cytosol)

89. Glutamyl-tRNA reductase (GLUTRR), EC 1.2.1.70
   L-Glutamyl-tRNA(Glu) + H+ + Nicotinamide adenine dinucleotide phosphate - reduced -> L-Glutamate 1-semialdehyde + Nicotinamide adenine dinucleotide phosphate + TRNA (Glu)  (cytosol)

90. GSEALD
   L-Glutamate 1-semialdehyde + H2O + Nicotinamide adenine dinucleotide phosphate -> L-Glutamate + 2 H+ + Nicotinamide adenine dinucleotide phosphate - reduced  (cytosol)

91. Glutamyl-tRNA synthetase (GLUTRS), EC 6.1.1.17, 6.1.1.24
   ATP + L-Glutamate + TRNA (Glu) -> AMP + L-Glutamyl-tRNA(Glu) + Diphosphate  (cytosol)
   Genes: k141_11_34 or k141_58_4